# Cardiolipin Biosynthesis CL(16:1(9Z)/20:3(11Z,14Z,17Z)/20:2(11Z,14Z)/20:2(11Z,14Z)) (SMP0285205)

Organism: Mus musculus
Category: Metabolite Pathway / Metabolic

## Description
Cardiolipin (CL) is an important component of the inner mitochondrial membrane where it constitutes about 20% of the total lipid composition. It is essential for the optimal function of numerous enzymes that are involved in mitochondrial energy metabolism (Wikipedia). Cardiolipin biosynthesis occurs mainly in the mitochondria, but there also exists an alternative synthesis route for CDP-diacylglycerol that takes place in the endoplasmic reticulum. This second route may supplement this pathway. All membrane-localized enzymes are coloured dark green in the image. First, dihydroxyacetone phosphate (or glycerone phosphate) from glycolysis is used by the cytosolic enzyme glycerol-3-phosphate dehydrogenase [NAD(+)] to synthesize sn-glycerol 3-phosphate. Second, the mitochondrial outer membrane enzyme glycerol-3-phosphate acyltransferase esterifies an acyl-group to the sn-1 position of sn-glycerol 3-phosphate to form 1-acyl-sn-glycerol 3-phosphate (lysophosphatidic acid or LPA). Third, the enzyme 1-acyl-sn-glycerol-3-phosphate acyltransferase converts LPA into phosphatidic acid (PA or 1,2-diacyl-sn-glycerol 3-phosphate) by esterifying an acyl-group to the sn-2 position of the glycerol backbone. PA is then transferred to the inner mitochondrial membrane to continue cardiolipin synthesis. Fourth, magnesium-dependent phosphatidate cytidylyltransferase catalyzes the conversion of PA into CDP-diacylglycerol. Fifth, CDP-diacylglycerol--glycerol-3-phosphate 3-phosphatidyltransferase synthesizes phosphatidylglycerophosphate (PGP). Sixth, phosphatidylglycerophosphatase and protein-tyrosine phosphatase dephosphorylates PGP to form phosphatidylglycerol (PG). Last, cardiolipin synthase catalyzes the synthesis of cardiolipin by transferring a phosphatidyl group from a second CDP-diacylglycerol to PG. It requires a divalent metal cation cofactor.

## Reactions among these elements
1. Dihydroxyacetone phosphate + NADH => Glycerol 3-phosphate + NAD; catalyst: Glycerol-3-phosphate dehydrogenase [NAD(+)], cytoplasmic (Gpd1)

## Proteins
Glycerol-3-phosphate dehydrogenase [NAD(+)], cytoplasmic (Gpd1, P13707); Glycerol-3-phosphate dehydrogenase [NAD(+)], cytoplasmic (Gpd1, Q5DTS5); 1-Acyl-sn-glycerol-3-phosphate acyltransferase epsilon (Agpat5, Q9D1E8); 1-acyl-sn-glycerol-3-phosphate acyltransferase epsilon (Agpat5, Q8CGN6); Phosphatidate cytidylyltransferase 2 (Cds2, Q99L43); Phosphatidate cytidylyltransferase 2 (Cds2, Q6NSU1); CDP-diacylglycerol--glycerol-3-phosphate 3-phosphatidyltransferase, mitochondrial (Pgs1, Q8BHF7); CDP-diacylglycerol--glycerol-3-phosphate 3-phosphatidyltransferase, mitochondrial (Pgs1, Q8R4R7); Phosphatidylglycerophosphatase and protein-tyrosine phosphatase 1 (Ptpmt1, Q66GT5); Phosphatidylglycerophosphatase and protein-tyrosine phosphatase 1 (Ptpmt1, Q9D622); Glycerol-3-phosphate acyltransferase; Cardiolipin synthase

## Genes in the diagram
Gpam, Crls1

## Metabolites
Coenzyme A; Cytidine monophosphate; Cytidine triphosphate; Dihydroxyacetone phosphate; Eicosatrienoyl-CoA; Glycerol 3-phosphate; Hydrogen Ion; LysoPA(16:1(9Z)/0:0); NAD; NADH; PG(16:0/16:0); Phosphate; Pyrophosphate; Water

## References
PMID 3027100, PMID 3755721, PMID 3015943, PMID 1721057, PMID 16682971, PMID 16141072